Polyketide sugar unit biosynthesis in Streptomyces avermitilis (strain ATCC 31267 / DSM 46492 / JCM 5070 / NCIMB 12804 / NRRL 8165 / MA-4680)
Subsystem of Path2Models BMID000000141877, a genome-scale metabolic model of Streptomyces avermitilis (strain ATCC 31267 / DSM 46492 / JCM 5070 / NCIMB 12804 / NRRL 8165 / MA-4680). It holds 5 reactions and 7 genes.
The model assigns no subsystems; reactions are grouped by the KEGG pathway of their KEGG reaction, so a group may be only a fragment of its pathway. Arrows are two-way because the pipeline did not curate directions.

1. dTDP-4-dehydro-6-deoxy-D-glucose 3,5-epimerase, EC 5.1.3.13
   dTDP-4-dehydro-6-deoxy-L-mannose(2-) <-> dTDP-4-dehydro-6-deoxy-alpha-D-glucose  (intracellular)
   Genes: SAVERM_RS05235 or MetaCyc_GJU1_955_MONOMER

2. dTDPglucose 4,6-hydro-lyase, EC 4.2.1.46
   H2O + dTDP-4-dehydro-6-deoxy-alpha-D-glucose <-> dTDP-alpha-D-glucose  (intracellular)
   Genes: rfbB or MetaCyc_GJU1_952_MONOMER

3. dTTP:alpha-D-glucose-1-phosphate thymidylyltransferase, EC 2.7.7.24, 2.7.7.33
   H(+) + diphosphate(3-) + dTDP-alpha-D-glucose <-> H(+) + dTTP(3-) + alpha-D-glucose 1-phosphate(2-)  (intracellular)
   Genes: rfbA or MetaCyc_GJU1_953_MONOMER

4. 4,6-Dideoxy-4-oxo-dTDP-D-glucose 2,3-hydro-lyase (dTDP-3,4-dioxo-2,6-dideoxy-D-glucose-forming), EC 4.2.1.-
   H(+) + H2O + dTDP-3,4-dioxo-2,6-dideoxy-D-glucose <-> H(+) + dTDP-4-dehydro-6-deoxy-alpha-D-glucose  (intracellular)
   Genes: MetaCyc_GJU1_956_MONOMER

5. dTDP-6-deoxy-L-talose:NADP+ 4-oxidoreductase, EC 1.1.1.133, 1.1.1.134
   H(+) + dTDP-4-dehydro-6-deoxy-L-mannose(2-) + NADPH <-> NADP(+) + dTDP-6-deoxy-beta-L-mannose  (intracellular)

Genes: SAVERM_RS05235, MetaCyc_GJU1_955_MONOMER, rfbB, MetaCyc_GJU1_952_MONOMER, rfbA, MetaCyc_GJU1_953_MONOMER, MetaCyc_GJU1_956_MONOMER